Pathway: Exopolysaccharide biosynthesis - Pseudomonas sp. W03
KEGG pathway pswo00543
Organism: Pseudomonas sp. W03 (Prokaryotes > Bacteria > other Gammaproteobacteria > Pseudomonas)
The steps and any description are KEGG's general ones. This genome's genes are matched to them by orthology.
Class: Metabolism > Glycan biosynthesis and metabolism

## Genes
- SD196_25980: undecaprenyl-phosphate glucose phosphotransferase [K03606; EC 2.7.8.31]
- alg8 (SD196_21740): (GenBank) mannuronan synthase [K19290; EC 2.4.1.33]
- SD196_21745: PilZ domain-containing protein [K19291; EC 2.4.1.33]
- SD196_21775: MBOAT family protein [K19294]
- SD196_21780: alginate O-acetyltransferase [K19295]
- algF (SD196_21785): (GenBank) alginate O-acetyltransferase AlgF [K19296]
- SD196_21765: alginate O-acetyltransferase [K19293]
- SD196_15905: glycosyltransferase [K11936; EC 2.4.1.-]
- cysE (SD196_21315): (GenBank) serine O-acetyltransferase [K00640; EC 2.3.1.30]
